Polycyclic aromatic hydrocarbon degradation - Bordetella pertussis Tohama I
KEGG pathway bpe00624
Organism: Bordetella pertussis Tohama I (Prokaryotes > Bacteria > Betaproteobacteria > Bordetella)
The steps and any description are KEGG's general ones. This genome's genes are matched to them by orthology.
Class: Metabolism > Xenobiotics biodegradation and metabolism

## Reactions
  4,5-Dihydroxyphthalate => 3,4-Dihydroxybenzoate. 4,5-Dihydroxyphthalate <=> 3,4-Dihydroxybenzoate + CO2 (R01635, EC 4.1.1.55). Catalysed by 4,5-dihydroxyphthalate decarboxylase: BP0683.
  4-Hydroxyphthalate => 3-Hydroxybenzoate. 4-Hydroxyphthalate <=> 3-Hydroxybenzoate + CO2 (R05375, EC 4.1.1.55). Catalysed by 4,5-dihydroxyphthalate decarboxylase: BP0683.
